A KEGG organism pathway
Organism: Pseudotamlana carrageenivorans (Prokaryotes > Bacteria > Bacteroidota > Pseudotamlana)
The steps and any description are KEGG's general ones. This genome's genes are matched to them by orthology.

Reaction sequence 1:
(1) D-Ribulose 5-phosphate => D-Arabinose 5-phosphate. D-Arabinose 5-phosphate <=> D-Ribulose 5-phosphate (R01530, EC 5.3.1.13). Catalysed by arabinose-5-phosphate isomerase: C1A40_00745.
(2) D-Arabinose 5-phosphate => 3-Deoxy-D-manno-octulosonate 8-phosphate. 3-Deoxy-D-manno-octulosonate 8-phosphate + Orthophosphate <=> Phosphoenolpyruvate + D-Arabinose 5-phosphate + H2O (R03254, EC 2.5.1.55). Catalysed by 2-dehydro-3-deoxyphosphooctonate aldolase (KDO 8-P synthase): C1A40_10525.
(3) 3-Deoxy-D-manno-octulosonate 8-phosphate => 3-Deoxy-D-manno-octulosonate. 3-Deoxy-D-manno-octulosonate 8-phosphate + H2O <=> 3-Deoxy-D-manno-octulosonate + Orthophosphate (R03350, EC 3.1.3.45). Catalysed by 3-deoxy-D-manno-octulosonate 8-phosphate phosphatase (KDO 8-P phosphatase): C1A40_13420.
(4) 3-Deoxy-D-manno-octulosonate => CMP-3-deoxy-D-manno-octulosonate. CTP + 3-Deoxy-D-manno-octulosonate <=> Diphosphate + CMP-3-deoxy-D-manno-octulosonate (R03351, EC 2.7.7.38). Catalysed by 3-deoxy-manno-octulosonate cytidylyltransferase (CMP-KDO synthetase): kdsB (C1A40_15115).

Reaction sequence 2:
(1) D-Glucose 1-phosphate => dTDP-glucose. dTTP + D-Glucose 1-phosphate <=> Diphosphate + dTDP-glucose (R02328, EC 2.7.7.24). Catalysed by glucose-1-phosphate thymidylyltransferase: C1A40_06155, rfbA (C1A40_06845).
(2) dTDP-glucose => dTDP-4-oxo-6-deoxy-D-glucose. dTDP-glucose <=> dTDP-4-oxo-6-deoxy-D-glucose + H2O (R06513, EC 4.2.1.46). Catalysed by dTDP-glucose 4,6-dehydratase: rfbB (C1A40_06840).
(3) dTDP-4-oxo-6-deoxy-D-glucose <=> dTDP-4-dehydro-beta-L-rhamnose (R06514, EC 5.1.3.13). Catalysed by dTDP-4-dehydrorhamnose 3,5-epimerase: rfbC (C1A40_06850).
(4) dTDP-4-dehydro-beta-L-rhamnose => dTDP-L-rhamnose. dTDP-L-rhamnose + NADP+ <=> dTDP-4-dehydro-beta-L-rhamnose + NADPH + H+ (R02777, EC 1.1.1.133). Catalysed by dTDP-4-dehydrorhamnose reductase: rfbD (C1A40_06855).

Reaction sequence 3:
(1) UDP-N-acetyl-alpha-D-glucosamine => UDP-N-acetyl-2-amino-2-deoxy-D-glucuronate. UDP-N-acetyl-alpha-D-glucosamine + 2 NAD+ + H2O <=> UDP-N-acetyl-2-amino-2-deoxy-D-glucuronate + 2 NADH + 2 H+ (R00421, EC 1.1.1.136). Catalysed by UDP-N-acetyl-D-glucosamine/UDP-N-acetyl-D-galactosamine dehydrogenase: C1A40_12605.
(2) UDP-N-acetyl-2-amino-2-deoxy-D-glucuronate <=> UDP-N-acetyl-D-galactosaminuronic acid (R08706, EC 5.1.3.45). Catalysed by UDP-N-acetylglucosamine/UDP-N-acetyl-alpha-D-glucosaminouronate 4-epimerase: C1A40_12610.
(3) From the substrate of step 1: UDP-N-acetyl-alpha-D-glucosamine <=> UDP-N-acetyl-D-galactosamine (R00418, EC 5.1.3.7). Catalysed by UDP-N-acetylglucosamine/UDP-N-acetyl-alpha-D-glucosaminouronate 4-epimerase: C1A40_12610.
(4) UDP-N-acetyl-D-galactosamine => UDP-N-acetyl-D-galactosaminuronic acid. UDP-N-acetyl-D-galactosamine + 2 NAD+ + H2O <=> UDP-N-acetyl-D-galactosaminuronic acid + 2 NADH + 2 H+ (R06894, EC 1.1.1.-). Catalysed by UDP-N-acetyl-D-glucosamine/UDP-N-acetyl-D-galactosamine dehydrogenase: C1A40_12605.

Reaction sequence 4:
(1) D-Fructose 6-phosphate <=> D-Mannose 6-phosphate. D-Mannose 6-phosphate <=> D-Fructose 6-phosphate (R00772, EC 5.3.1.8). Catalysed by mannose-6-phosphate isomerase: C1A40_17575.
(2) D-Mannose 6-phosphate <=> D-Mannose 1-phosphate (R01818, EC 5.4.2.8). Catalysed by phosphomannomutase: glmM (C1A40_15805).
(3) D-Mannose 1-phosphate => GDP-mannose. GTP + D-Mannose 1-phosphate <=> Diphosphate + GDP-mannose (R00885, EC 2.7.7.13). Catalysed by mannose-1-phosphate guanylyltransferase: C1A40_04055.

Reaction sequence 5:
(1) alpha-D-Galactose => alpha-D-Galactose 1-phosphate. ATP + alpha-D-Galactose <=> ADP + alpha-D-Galactose 1-phosphate (R01092, EC 2.7.1.6). Catalysed by galactokinase: galK (C1A40_00260).
(2) alpha-D-Galactose 1-phosphate => UDP-alpha-D-galactose. UDP-glucose + alpha-D-Galactose 1-phosphate <=> D-Glucose 1-phosphate + UDP-alpha-D-galactose (R00955, EC 2.7.7.12). Catalysed by UDPglucose--hexose-1-phosphate uridylyltransferase: C1A40_00265.

Reaction sequence 6:
(1) GDP-mannose => GDP-4-dehydro-6-deoxy-D-mannose. GDP-mannose <=> GDP-4-dehydro-6-deoxy-D-mannose + H2O (R00888, EC 4.2.1.47). Catalysed by GDPmannose 4,6-dehydratase: gmd (C1A40_10440).
(2) GDP-4-dehydro-6-deoxy-D-mannose => GDP-L-fucose. GDP-L-fucose + NADP+ <=> GDP-4-dehydro-6-deoxy-D-mannose + NADPH + H+ (R05692, EC 1.1.1.271). Catalysed by GDP-L-fucose synthase: C1A40_10430.

Reaction sequence 7 (genes listed for only part of it):
(1) D-Fructose 6-phosphate => D-Glucosamine 6-phosphate. L-Glutamine + D-Fructose 6-phosphate <=> L-Glutamate + D-Glucosamine 6-phosphate (R00768, EC 2.6.1.16). Catalysed by glutamine---fructose-6-phosphate transaminase (isomerizing): glmS (C1A40_04355).
(2) D-Glucosamine 6-phosphate => alpha-D-Glucosamine 1-phosphate. Reaction R02060. No gene is listed for this step.
(3) alpha-D-Glucosamine 1-phosphate => N-Acetyl-alpha-D-glucosamine 1-phosphate. Reaction R05332. No gene is listed for this step.
(4) N-Acetyl-alpha-D-glucosamine 1-phosphate => UDP-N-acetyl-alpha-D-glucosamine. Reaction R00416. No gene is listed for this step.
(5) UDP-N-acetyl-alpha-D-glucosamine => UDP-N-acetyl-3-(1-carboxyvinyl)-D-glucosamine. Phosphoenolpyruvate + UDP-N-acetyl-alpha-D-glucosamine <=> UDP-N-acetyl-3-(1-carboxyvinyl)-D-glucosamine + Orthophosphate (R00660, EC 2.5.1.7). Catalysed by UDP-N-acetylglucosamine 1-carboxyvinyltransferase: murA (C1A40_13310).
(6) UDP-N-acetyl-3-(1-carboxyvinyl)-D-glucosamine => UDP-N-acetylmuramate. UDP-N-acetylmuramate + NAD+ <=> UDP-N-acetyl-3-(1-carboxyvinyl)-D-glucosamine + NADH + H+ (R03191, EC 1.3.1.98). Catalysed by UDP-N-acetylmuramate dehydrogenase: C1A40_10160. Alternatively: UDP-N-acetylmuramate + NADP+ <=> UDP-N-acetyl-3-(1-carboxyvinyl)-D-glucosamine + NADPH + H+ (R03192, EC 1.3.1.98). Catalysed by UDP-N-acetylmuramate dehydrogenase: C1A40_10160.

Reaction sequence 8 (genes listed for only part of it):
(1) UDP-glucose => UDP-glucuronate. UDP-glucose + H2O + 2 NAD+ <=> UDP-glucuronate + 2 NADH + 2 H+ (R00286, EC 1.1.1.22). Catalysed by UDPglucose 6-dehydrogenase: C1A40_10425.
(2) UDP-glucuronate => UDP-D-xylose. UDP-glucuronate <=> UDP-D-xylose + CO2 (R01384, EC 4.1.1.35). Catalysed by UDP-glucuronate decarboxylase: C1A40_10315.
(3) UDP-D-xylose <=> UDP-L-arabinose. Reaction R01473. No gene is listed for this step.

Further reactions:
- UDP-N-acetyl-alpha-D-glucosamine => UDP-2-acetamido-2,6-dideoxy-beta-L-arabino-hexos-4-ulose. UDP-N-acetyl-alpha-D-glucosamine <=> UDP-2-acetamido-2,6-dideoxy-beta-L-arabino-hexos-4-ulose + H2O (R09697, EC 4.2.1.115). Catalysed by UDP-N-acetylglucosamine 4,6-dehydratase: pseB (C1A40_06860).
- 2,4-Bis(acetamido)-2,4,6-trideoxy-beta-L-altropyranose => Pseudaminic acid. 2,4-Bis(acetamido)-2,4,6-trideoxy-beta-L-altropyranose + Phosphoenolpyruvate + H2O <=> Pseudaminic acid + Orthophosphate (R09841, EC 2.5.1.97). Catalysed by pseudaminic acid synthase: pseI (C1A40_06900).
- UDP-2-acetamido-2-deoxy-alpha-D-ribo-hex-3-uluronate => UDP-2-acetamido-3-amino-2,3-dideoxy-alpha-D-glucuronate. UDP-2-acetamido-2-deoxy-alpha-D-ribo-hex-3-uluronate + L-Glutamate <=> UDP-2-acetamido-3-amino-2,3-dideoxy-alpha-D-glucuronate + 2-Oxoglutarate (R10141, EC 2.6.1.98). Catalysed by UDP-2-acetamido-2-deoxy-ribo-hexuluronate aminotransferase: C1A40_09400.
- 1,6-Anhydro-N-acetyl-beta-muramate => N-Acetylmuramic acid 6-phosphate. ATP + 1,6-Anhydro-N-acetyl-beta-muramate + H2O <=> ADP + N-Acetylmuramic acid 6-phosphate (R12755, EC 2.7.1.170). Catalysed by anhydro-N-acetylmuramic acid kinase: C1A40_08780.
- alpha-D-Glucose 6-phosphate => D-Glucose 1-phosphate. D-Glucose 1-phosphate <=> alpha-D-Glucose 6-phosphate (R00959, EC 5.4.2.2). Catalysed by phosphoglucomutase: C1A40_01315.
- UDP-glucose <=> UDP-alpha-D-galactose (R00291, EC 5.1.3.2). Catalysed by UDP-glucose 4-epimerase: galE (C1A40_09405).
- D-Glucose 1-phosphate => ADP-glucose. ATP + D-Glucose 1-phosphate <=> Diphosphate + ADP-glucose (R00948, EC 2.7.7.27). Catalysed by glucose-1-phosphate adenylyltransferase: C1A40_06765.
- alpha-D-Glucose 6-phosphate <=> D-Fructose 6-phosphate (R13199, EC 5.3.1.9). Catalysed by glucose-6-phosphate isomerase: C1A40_04235.
- D-Fructose => D-Fructose 6-phosphate. ATP + D-Fructose <=> ADP + D-Fructose 6-phosphate (R00760, EC 2.7.1.4). Catalysed by fructokinase: C1A40_11735.

Name of this pathway: Biosynthesis of nucleotide sugars - Pseudotamlana carrageenivorans
KEGG pathway taj01250
Class: Pathway map

Modules complete in this genome:
- CMP-KDO biosynthesis, ribulose-5P => CMP-KDO (M00063)
- UDP-Gal biosynthesis, Gal => UDP-Gal (M00554)
- dTDP-L-Rha biosynthesis, Glc-1P => dTDP-L-Rha (M00793)
- GDP-L-Fuc biosynthesis, GDP-Man => GDP-L-Fuc (M01016)
- UDP-GalNAcA biosynthesis, UDP-GlcNAc => UDP-GalNAcA (M01036)
- GDP-Man biosynthesis, Fru-6P => GDP-Man (M01000)
